One subsystem of iNRG857_1313 (pascalaldo/bigg_models_data), a genome-scale metabolic model of an organism or community that the file does not name: 37 reactions and 28 genes.
The model file names no subsystems; reactions are grouped by the subsystem or pathway that their identifiers have in BiGG, VMH, KEGG or MetaCyc, so a group may be only a fragment of its pathway.

- H2O + two disacharide linked murein units, tripeptide crosslinked tetrapeptide (A2pm->D-ala) (middle of chain) -> two linked disacharide tetrapeptide and tripeptide murein units (uncrosslinked, middle of chain) in the periplasm. murein D,D-endopeptidase (murein3px4p) (periplasm), encoded by NRG857_15780 or NRG857_11790 or NRG857_10830.
- two linked disacharide tetrapeptide and tripeptide murein units (uncrosslinked, middle of chain) -> N-Acetyl-D-glucosamine(anhydrous)N-Acetylmuramyl-tripeptide + N-Acetyl-D-glucosamine(anhydrous)N-Acetylmuramyl-tetrapeptide in the periplasm. murein lytic transglycosylase (murein4p3p) (periplasm), encoded by NRG857_06090 or NRG857_12700 or NRG857_14560 or NRG857_22220 or NRG857_13780 or NRG857_13215.
- N-Acetyl-D-glucosamine(anhydrous)N-Acetylmuramyl-tripeptide + H2O -> L-alanine-D-glutamate-meso-2,6-diaminoheptanedioate + N-Acetyl-D-glucosamine(anhydrous)N-Acetylmuramic acid in the periplasm. N-Acetyl-D-glucosamine(anhydrous)N-Acetylmuramyl-tripeptide amidase (periplasm), encoded by NRG857_12195 or NRG857_13915 or NRG857_21190.
- L-alanine-D-glutamate-meso-2,6-diaminoheptanedioate [periplasm] + ATP [cytosol] + H2O [cytosol] -> L-alanine-D-glutamate-meso-2,6-diaminoheptanedioate [cytosol] + ADP [cytosol] + H+ [cytosol] + Phosphate [cytosol]. tripeptide (LalaDgluMdap) transport via ABC system (periplasm), encoded by NRG857_06825 and NRG857_06390 and NRG857_06395 and NRG857_06400 and NRG857_06405.
- L-alanine-D-glutamate-meso-2,6-diaminoheptanedioate + H2O -> meso-2,6-Diaminoheptanedioate + L-alanine-D-glutamate in the cytosol. L-alanyl-gamma-D-glutamyl-meso-diaminopimelate hydrolase, encoded by NRG857_06805.
- L-alanine-D-glutamate <-> L-alanine-L-glutamate in the cytosol. L-alanyl-gamma-glutamate epimerase (EC 5.1.1.20), encoded by NRG857_06800.
- L-alanine-L-glutamate + H2O -> L-Alanine + L-Glutamate in the cytosol. L-alanyl-gamma-L-glutamate peptidase (EC 3.4.13.18), encoded by NRG857_01290.
- L-alanine-D-glutamate-meso-2,6-diaminoheptanedioate + ATP + UDP-N-acetylmuramate -> ADP + H+ + Phosphate + UDP-N-acetylmuramoyl-L-alanyl-D-gamma-glutamyl-meso-2,6-diaminopimelate in the cytosol. UDP-N-acetylmuramate:L-alanyl-gamma-D-glutamyl-meso-diaminopimelate ligase, encoded by NRG857_21530.
- N-Acetyl-D-glucosamine(anhydrous)N-Acetylmuramic acid [periplasm] + H+ [periplasm] -> N-Acetyl-D-glucosamine(anhydrous)N-Acetylmuramic acid [cytosol] + H+ [cytosol]. GlcNAc-anhMurNAc transport in via proton symport (periplasm), encoded by NRG857_02040.
- N-Acetyl-D-glucosamine(anhydrous)N-Acetylmuramic acid + H2O -> N-Acetyl-D-glucosamine + 1,6-anhydrous-N-Acetylmuramate in the cytosol. N-Acetyl-D-glucosamine(anhydrous)N-Acetylmuramyl beta -1,4-N-acetylglucosaminidase, encoded by NRG857_05340.
- N-Acetyl-D-glucosamine + ATP -> N-Acetyl-D-glucosamine 6-phosphate + ADP + H+ in the cytosol. N-acetylglucosamine kinase (EC 2.7.1.59), encoded by NRG857_05400.
- 1,6-anhydrous-N-Acetylmuramate + ATP + H2O -> N-acetylmuramate 6-phosphate + ADP + H+ in the cytosol. 1,6-anhydrous-N-Acetylmuramate kinase, encoded by NRG857_08220.
- N-Acetyl-D-glucosamine(anhydrous)N-Acetylmuramyl-tripeptide [periplasm] + H+ [periplasm] -> N-Acetyl-D-glucosamine(anhydrous)N-Acetylmuramyl-tripeptide [cytosol] + H+ [cytosol]. GlcNAc-anhMurNAc tripeptide transport in via proton symport (periplasm), encoded by NRG857_02040.
- N-Acetyl-D-glucosamine(anhydrous)N-Acetylmuramyl-tripeptide + H2O -> L-alanine-D-glutamate-meso-2,6-diaminoheptanedioate + N-Acetyl-D-glucosamine(anhydrous)N-Acetylmuramic acid in the cytosol. N-Acetyl-D-glucosamine(anhydrous)N-Acetylmuramyl-tripeptide amidase, encoded by NRG857_00550.
- N-Acetyl-D-glucosamine(anhydrous)N-Acetylmuramyl-tripeptide + H2O -> N-Acetyl-D-glucosamine + 1,6-anhydrous-N-Acetylmuramyl-tripeptide in the cytosol. N-Acetyl-D-glucosamine(anhydrous)N-Acetylmuramyl-tripeptide beta -1,4-N-acetylglucosaminidase, encoded by NRG857_05340.
- 1,6-anhydrous-N-Acetylmuramyl-tripeptide + H2O -> L-alanine-D-glutamate-meso-2,6-diaminoheptanedioate + 1,6-anhydrous-N-Acetylmuramate in the cytosol. anhydrous-N-Acetylmuramyl-tripeptide amidase, encoded by NRG857_00550.
- N-Acetyl-D-glucosamine(anhydrous)N-Acetylmuramyl-tetrapeptide + H2O -> L-alanine-D-glutamate-meso-2,6-diaminoheptanedioate-D-alanine + N-Acetyl-D-glucosamine(anhydrous)N-Acetylmuramic acid in the periplasm. N-Acetyl-D-glucosamine(anhydrous)N-Acetylmuramyl-tetrapeptide amidase (periplasm), encoded by NRG857_12195 or NRG857_13915 or NRG857_21190.
- L-alanine-D-glutamate-meso-2,6-diaminoheptanedioate-D-alanine + H2O -> L-alanine-D-glutamate-meso-2,6-diaminoheptanedioate + D-Alanine in the periplasm. tetrapeptide L,D-carboxypeptidase (periplasm), no gene assigned.
- L-alanine-D-glutamate-meso-2,6-diaminoheptanedioate-D-alanine [periplasm] + ATP [cytosol] + H2O [cytosol] -> L-alanine-D-glutamate-meso-2,6-diaminoheptanedioate-D-alanine [cytosol] + ADP [cytosol] + H+ [cytosol] + Phosphate [cytosol]. tetrapeptide (LalaDgluMdapDala) transport via ABC system (periplasm), encoded by NRG857_06385 and NRG857_06390 and NRG857_06395 and NRG857_06400 and NRG857_06405.
- L-alanine-D-glutamate-meso-2,6-diaminoheptanedioate-D-alanine + H2O -> L-alanine-D-glutamate-meso-2,6-diaminoheptanedioate + D-Alanine in the cytosol. tetrapeptide L,D-carboxypeptidase, encoded by NRG857_06085.
- L-alanine-D-glutamate-meso-2,6-diaminoheptanedioate-D-alanine + ATP + UDP-N-acetylmuramate -> ADP + H+ + Phosphate + UDP-N-acetylmuramoyl-L-alanyl-D-gamma-glutamyl-meso-2,6-diaminopimelate-D-alanine in the cytosol. UDP-N-acetylmuramate:L-alanyl-gamma-D-glutamyl-meso-diaminopimelate-D-alanine ligase, encoded by NRG857_21530.
- H2O + UDP-N-acetylmuramoyl-L-alanyl-D-gamma-glutamyl-meso-2,6-diaminopimelate-D-alanine -> D-Alanine + UDP-N-acetylmuramoyl-L-alanyl-D-gamma-glutamyl-meso-2,6-diaminopimelate in the cytosol. UDP-N-acetylmuramoyl-L-alanyl-D-gamma-glutamyl-meso-2,6-diaminopimelate-D-alanine L,D-carboxypeptidase, encoded by NRG857_06085.
- N-Acetyl-D-glucosamine(anhydrous)N-Acetylmuramyl-tetrapeptide + H2O -> D-Alanine + N-Acetyl-D-glucosamine(anhydrous)N-Acetylmuramyl-tripeptide in the periplasm. N-Acetyl-D-glucosamine(anhydrous)N-Acetylmuramyl-tetrapeptide L,D-carboxypeptidase (periplasmic), no gene assigned.
- N-Acetyl-D-glucosamine(anhydrous)N-Acetylmuramyl-tetrapeptide [periplasm] + H+ [periplasm] -> N-Acetyl-D-glucosamine(anhydrous)N-Acetylmuramyl-tetrapeptide [cytosol] + H+ [cytosol]. GlcNAc-anhMurNAc tetrapeptide transport in via proton symport (periplasm), encoded by NRG857_02040.
- N-Acetyl-D-glucosamine(anhydrous)N-Acetylmuramyl-tetrapeptide + H2O -> L-alanine-D-glutamate-meso-2,6-diaminoheptanedioate-D-alanine + N-Acetyl-D-glucosamine(anhydrous)N-Acetylmuramic acid in the cytosol. N-Acetyl-D-glucosamine(anhydrous)N-Acetylmuramyl-tetrapeptide amidase, encoded by NRG857_00550.
- N-Acetyl-D-glucosamine(anhydrous)N-Acetylmuramyl-tetrapeptide + H2O -> D-Alanine + N-Acetyl-D-glucosamine(anhydrous)N-Acetylmuramyl-tripeptide in the cytosol. N-Acetyl-D-glucosamine(anhydrous)N-Acetylmuramyl-tetrapeptide L,D-carboxypeptidase, encoded by NRG857_06085.
- N-Acetyl-D-glucosamine(anhydrous)N-Acetylmuramyl-tetrapeptide + H2O -> N-Acetyl-D-glucosamine + 1,6-anhydrous-N-Acetylmuramyl-tetrapeptide in the cytosol. N-Acetyl-D-glucosamine(anhydrous)N-Acetylmuramyl-tetrapeptide beta -1,4-N-acetylglucosaminidase, encoded by NRG857_05340.
- 1,6-anhydrous-N-Acetylmuramyl-tetrapeptide + H2O -> L-alanine-D-glutamate-meso-2,6-diaminoheptanedioate-D-alanine + 1,6-anhydrous-N-Acetylmuramate in the cytosol. anhydrous-N-Acetylmuramyl-tetrapeptide amidase, encoded by NRG857_00550.
- 1,6-anhydrous-N-Acetylmuramyl-tetrapeptide + H2O -> D-Alanine + 1,6-anhydrous-N-Acetylmuramyl-tripeptide in the cytosol. anhydrous-N-Acetylmuramyl-tetrapeptide L,D-carboxypeptidase, encoded by NRG857_06085.
- H2O + two disacharide linked murein units, pentapeptide crosslinked tetrapeptide (A2pm->D-ala) (middle of chain) -> two linked disacharide pentapeptide and tetrapeptide murein units (uncrosslinked, middle of chain) in the periplasm. murein D,D-endopeptidase (murein5px4p) (periplasm), encoded by NRG857_15780 or NRG857_11790 or NRG857_10830.
- H2O + three disacharide linked murein units (tetrapeptide crosslinked tetrapeptide (A2pm->D-ala) & tetrapeptide corsslinked tetrapeptide (A2pm->D-ala)) (middle of chain) -> three disacharide linked murein units (tetrapeptide crosslinked tetrapeptide (A2pm->D-ala), one uncrosslinked tetrapaptide) (middle of chain) in the periplasm. murein D,D-endopeptidase (murein4px4px4p) (periplasm), encoded by NRG857_15780 or NRG857_11790 or NRG857_10830.
- three disacharide linked murein units (tetrapeptide crosslinked tetrapeptide (A2pm->D-ala), one uncrosslinked tetrapaptide) (middle of chain) -> N-Acetyl-D-glucosamine(anhydrous)N-Acetylmuramyl-tetrapeptide + two disacharide linked murein units, tetrapeptide corsslinked tetrapeptide (A2pm->D-ala) (middle of chain) in the periplasm. murein lytic transglycosylase (murein4px4p4p) (periplasm), encoded by NRG857_13215 or NRG857_06090 or NRG857_14560 or NRG857_12700 or NRG857_22220 or NRG857_13780.
- H2O + two disacharide linked murein units, tetrapeptide corsslinked tetrapeptide (A2pm->D-ala) (middle of chain) -> two linked disacharide tetrapeptide murein units (uncrosslinked, middle of chain) in the periplasm. murein D,D-endopeptidase (murein4px4p) (periplasm), encoded by NRG857_15780 or NRG857_11790 or NRG857_10830.
- two linked disacharide tetrapeptide murein units (uncrosslinked, middle of chain) -> 2 N-Acetyl-D-glucosamine(anhydrous)N-Acetylmuramyl-tetrapeptide in the periplasm. murein lytic transglycosylase (murein4p4p) (periplasm), encoded by NRG857_12700 or NRG857_14560 or NRG857_22220 or NRG857_13780 or NRG857_13215 or NRG857_06090.
- H2O + two disacharide linked murein units, tripeptide crosslinked tripeptide (A2pm->A2pm) (middle of chain) -> two linked disacharide tripeptide murein units (uncrosslinked, middle of chain) in the periplasm. murein L,D-endopeptidase (murein3px3p) (periplasm), no gene assigned.
- two linked disacharide tripeptide murein units (uncrosslinked, middle of chain) -> 2 N-Acetyl-D-glucosamine(anhydrous)N-Acetylmuramyl-tripeptide in the periplasm. murein lytic transglycosylase (murein3p3p) (periplasm), encoded by NRG857_06090 or NRG857_14560 or NRG857_12700 or NRG857_22220 or NRG857_13780 or NRG857_13215.
- H2O + two disacharide linked murein units, pentapeptide corsslinked tripeptide (A2pm->A2pm) (middle of chain) -> two linked disacharide pentapeptide and tripeptide murein units (uncrosslinked, middle of chain) in the periplasm. murein L,D-endopeptidase (murein5px3p) (periplasm), no gene assigned.

Genes: NRG857_06825, NRG857_06390, NRG857_06395, NRG857_06400, NRG857_06405, NRG857_06085, NRG857_06385, NRG857_05400, NRG857_00550, NRG857_12195, NRG857_13915, NRG857_21190, NRG857_05340, NRG857_02040, NRG857_06800, NRG857_08220, NRG857_06805, NRG857_01290, NRG857_15780, NRG857_11790, NRG857_10830, NRG857_12700, NRG857_14560, NRG857_22220, NRG857_13780, NRG857_13215, NRG857_06090, NRG857_21530

Subsystem: Murein Recycling